Transport, extracellular in Bacteroides xylanisolvens XB1A
Subsystem of AGORA 1.03 Bacteroides xylanisolvens XB1A, a genome-scale metabolic model of Bacteroides xylanisolvens XB1A. It holds 113 reactions and 60 genes.

reaction | equation | compartment | EC | gene rule | PMID
S-Propane-1,2-diol facilitated transport | (S)-propane-1,2-diol [extracellular space] ⇌ (S)-propane-1,2-diol [cytosol] | several | - | - | -
2-Oxobutanoate transport via proton symport, reversible | 2-Oxobutanoate [extracellular space] + proton [extracellular space] ⇌ 2-Oxobutanoate [cytosol] + proton [cytosol] | several | - | - | -
4-Hydroxybenzoate transport via proton symport | 4-hydroxybenzoate [extracellular space] + proton [extracellular space] ⇌ 4-hydroxybenzoate [cytosol] + proton [cytosol] | several | - | - | -
acgam[c] transport via proton symport | N-acetyl-D-glucosamine [extracellular space] + proton [extracellular space] ⇌ N-acetyl-D-glucosamine [cytosol] + proton [cytosol] | several | - | - | -
Acetate Reversible Transport via Proton Symport | acetate [extracellular space] + proton [extracellular space] ⇌ acetate [cytosol] + proton [cytosol] | several | - | - | -
Adenosine Transport Cnt3 | Adenosine [extracellular space] + proton [extracellular space] ⇌ Adenosine [cytosol] + proton [cytosol] | several | - | 657309.4.peg.2289 | -
Adenosylcobalamin transport via ABC system | Adenosylcobalamin [extracellular space] + ATP [cytosol] + Water [cytosol] → Adenosylcobalamin [cytosol] + ADP [cytosol] + proton [cytosol] + hydrogenphosphate [cytosol] | several | - | 657309.4.peg.4772 | -
L-arabinose transport via ABC system | L-arabinose [extracellular space] + ATP [cytosol] + Water [cytosol] → ADP [cytosol] + L-arabinose [cytosol] + proton [cytosol] + hydrogenphosphate [cytosol] | several | 3.6.3.17 | - | -
L-arginine transport via ABC system | L-argininium(1+) [extracellular space] + ATP [cytosol] + Water [cytosol] → ADP [cytosol] + L-argininium(1+) [cytosol] + proton [cytosol] + hydrogenphosphate [cytosol] | several | 3.6.3.21 | - | -
arsenobetaine transport in via ABC system | Arsenobetaine [extracellular space] + ATP [cytosol] + Water [cytosol] → ADP [cytosol] + Arsenobetaine [cytosol] + proton [cytosol] + hydrogenphosphate [cytosol] | several | - | 657309.4.peg.195 and 657309.4.peg.196 and 657309.4.peg.197 | -
L-asparagine reversible transport via proton symport | L-asparagine [extracellular space] + proton [extracellular space] ⇌ L-asparagine [cytosol] + proton [cytosol] | several | - | - | -
Biotin transport via ABC system | ATP [cytosol] + Biotin [extracellular space] + Water [cytosol] → ADP [cytosol] + Biotin [cytosol] + proton [cytosol] + hydrogenphosphate [cytosol] | several | - | - | -
calcium transport via ABC system | ATP [cytosol] + calcium(2+) [extracellular space] + Water [cytosol] → ADP [cytosol] + calcium(2+) [cytosol] + proton [cytosol] + hydrogenphosphate [cytosol] | several | 3.6.3, 3.6.3.8 | - | -
Cob(1)alamin transport via ABC system | ATP [cytosol] + Cob(I)alamin [extracellular space] + Water [cytosol] → ADP [cytosol] + Cob(I)alamin [cytosol] + proton [cytosol] + hydrogenphosphate [cytosol] | several | 3.6.3.33 | 657309.4.peg.4772 | -
Cob(II)alamin transport via ABC system | ATP [cytosol] + Cob(II)alamin [extracellular space] + Water [cytosol] → ADP [cytosol] + Cob(II)alamin [cytosol] + proton [cytosol] + hydrogenphosphate [cytosol] | several | - | 657309.4.peg.4772 | -
cadmium transport out via ABC system | ATP [cytosol] + Cadmium [cytosol] + Water [cytosol] → ADP [cytosol] + Cadmium [extracellular space] + proton [cytosol] + hydrogenphosphate [cytosol] | several | 3.6.3.3, 3.6.3.46 | 657309.4.peg.3088 or 657309.4.peg.4276 or 657309.4.peg.493 | -
cadmium transport out via antiport, reversible | Cadmium [cytosol] + proton [extracellular space] + potassium [extracellular space] ⇌ Cadmium [extracellular space] + proton [cytosol] + potassium [cytosol] | several | - | 657309.4.peg.3916 | -
potassium transport via uniport reversible (facilitated diffusion) | potassium [extracellular space] ⇌ potassium [cytosol] | several | - | 657309.4.peg.1250 | -
potassium proton antiporter irreversible | proton [extracellular space] + potassium [cytosol] → proton [cytosol] + potassium [extracellular space] | several | - | (657309.4.peg.2006 and 657309.4.peg.2007) or (657309.4.peg.2706 and 657309.4.peg.2707) | -
H+/K+ Gastric/Non-Gastric P-ATPase And ABC ATPase | ATP [cytosol] + Water [cytosol] + potassium [extracellular space] → ADP [cytosol] + proton [extracellular space] + potassium [cytosol] + hydrogenphosphate [cytosol] | several | 3.6.3.10, 3.6.3.12 | 657309.4.peg.4509 and 657309.4.peg.4510 and 657309.4.peg.4511 | -
Zinc transport out via antiport | proton [extracellular space] + potassium [extracellular space] + Zinc [cytosol] ⇌ proton [cytosol] + potassium [cytosol] + Zinc [extracellular space] | several | - | 657309.4.peg.3916 | -
zinc transport via ABC system | ATP [cytosol] + Water [cytosol] + Zinc [extracellular space] → ADP [cytosol] + proton [cytosol] + hydrogenphosphate [cytosol] + Zinc [cytosol] | several | 3.6.3.5 | 657309.4.peg.1175 and 657309.4.peg.1176 and 657309.4.peg.4670 | -
Cellobiose transport via ATP transporter | ATP [cytosol] + cellobiose [extracellular space] + Water [cytosol] → ADP [cytosol] + cellobiose [cytosol] + proton [cytosol] + hydrogenphosphate [cytosol] | several | - | - | -
Chitobiose transport via ABC system | ATP [cytosol] + N,N-diacetylchitobiose [extracellular space] + Water [cytosol] → ADP [cytosol] + N,N-diacetylchitobiose [cytosol] + proton [cytosol] + hydrogenphosphate [cytosol] | several | - | - | -
CO2 Transporter via Diffusion | carbon dioxide [extracellular space] ⇌ carbon dioxide [cytosol] | several | - | - | -
cobalt transport in/out via permease (no H+) | Co2+ [cytosol] ⇌ Co2+ [extracellular space] | several | - | 657309.4.peg.2762 | -
chromate transport out via proton antiport | chromate [cytosol] + proton [extracellular space] ⇌ chromate [extracellular space] + proton [cytosol] | several | - | (657309.4.peg.3702 and 657309.4.peg.3703) or (657309.4.peg.717 and 657309.4.peg.718) | -
Crotono-betaine ABC transport | ATP [cytosol] + crotonobetaine [extracellular space] + Water [cytosol] → ADP [cytosol] + crotonobetaine [cytosol] + proton [cytosol] + hydrogenphosphate [cytosol] | several | - | 657309.4.peg.195 and 657309.4.peg.196 and 657309.4.peg.197 | -
Cytidine Transport in via Proton Symport, Reversible | Cytidine [extracellular space] + proton [extracellular space] ⇌ Cytidine [cytosol] + proton [cytosol] | several | - | 657309.4.peg.2289 | -
deoxyadenosine transport in via proton symport reversible | 2-deoxyadenosine [extracellular space] + proton [extracellular space] ⇌ 2-deoxyadenosine [cytosol] + proton [cytosol] | several | - | 657309.4.peg.2289 | -
deoxycytidine transport in via proton symport reversible | Deoxycytidine [extracellular space] + proton [extracellular space] ⇌ Deoxycytidine [cytosol] + proton [cytosol] | several | - | 657309.4.peg.2289 | -
Fatty acid (dodecanoate) transport via facilitated irreversible diffusion | laurate [extracellular space] ⇌ laurate [cytosol] | several | - | - | -
deoxyguanosine transport in via proton symport | Deoxyguanosine [extracellular space] + proton [extracellular space] → Deoxyguanosine [cytosol] + proton [cytosol] | several | - | 657309.4.peg.2289 | -
deoxyinosine transport in via proton symport | Deoxyinosine [extracellular space] + proton [extracellular space] → Deoxyinosine [cytosol] + proton [cytosol] | several | - | 657309.4.peg.2289 | -
deoxyuridine transport in via proton symport | Deoxyuridine [extracellular space] + proton [extracellular space] → Deoxyuridine [cytosol] + proton [cytosol] | several | - | 657309.4.peg.2289 | -
D-Lactate Transport via Proton Symport | proton [extracellular space] + (R)-lactate [extracellular space] ⇌ proton [cytosol] + (R)-lactate [cytosol] | several | - | - | -
iron (II) transport via ABC system | ATP [cytosol] + Fe2+ [extracellular space] + Water [cytosol] → ADP [cytosol] + Fe2+ [cytosol] + proton [cytosol] + hydrogenphosphate [cytosol] | several | - | 657309.4.peg.3591 | -
iron (III) transport via ABC system | ATP [cytosol] + Fe3+ [extracellular space] + Water [cytosol] → ADP [cytosol] + Fe3+ [cytosol] + proton [cytosol] + hydrogenphosphate [cytosol] | several | 3.6.3.30 | - | -
iron (III) dicitrate transport via ABC system | ATP [cytosol] + 2 Citrate [extracellular space] + Fe3+ [extracellular space] + Water [cytosol] → ADP [cytosol] + 2 Citrate [cytosol] + Fe3+ [cytosol] + proton [cytosol] + hydrogenphosphate [cytosol] | several | - | 657309.4.peg.144 | -
formate transport in via proton symport | Formate [extracellular space] + proton [extracellular space] ⇌ Formate [cytosol] + proton [cytosol] | several | - | - | -
Galactitol transport via PEP:Pyr PTS | galactitol [extracellular space] + Phosphoenolpyruvate [cytosol] → Galactitol 1-phosphate [cytosol] + pyruvate [cytosol] | several | - | 657309.4.peg.2016 | -
galacturonate transport in via proton symport | D-Galacturonate [cytosol] + proton [cytosol] ⇌ D-Galacturonate [extracellular space] + proton [extracellular space] | several | - | 657309.4.peg.2014 | -
gbbtn[c] ABC transport | ATP [cytosol] + gamma-butyrobetaine [extracellular space] + Water [cytosol] → ADP [cytosol] + gamma-butyrobetaine [cytosol] + proton [cytosol] + hydrogenphosphate [cytosol] | several | - | 657309.4.peg.195 and 657309.4.peg.196 and 657309.4.peg.197 | -
Glycoaldehydye reversible transport | glycolaldehyde [extracellular space] ⇌ glycolaldehyde [cytosol] | several | - | - | -
glucuronate transport in via proton symport | D-glucuronate [extracellular space] + proton [extracellular space] ⇌ D-glucuronate [cytosol] + proton [cytosol] | several | - | 657309.4.peg.2014 | -
D-glucose transport via ABC system | ATP [cytosol] + D-glucose [extracellular space] + Water [cytosol] → ADP [cytosol] + D-glucose [cytosol] + proton [cytosol] + hydrogenphosphate [cytosol] | several | 3.6.3.17 | - | -
Glycine betaine transport via ABC system | ATP [cytosol] + glycine betaine [extracellular space] + Water [cytosol] → ADP [cytosol] + glycine betaine [cytosol] + proton [cytosol] + hydrogenphosphate [cytosol] | several | - | 657309.4.peg.195 and 657309.4.peg.196 and 657309.4.peg.197 | -
Glycerol Transport via Channel | Glycerol [cytosol] ⇌ Glycerol [extracellular space] | several | - | - | -
Guanosine Transport in via Proton Symport Reversible | Guanosine [extracellular space] + proton [extracellular space] ⇌ Guanosine [cytosol] + proton [cytosol] | several | - | 657309.4.peg.2289 | -
H2O Transport via Diffusion | Water [extracellular space] ⇌ Water [cytosol] | several | - | - | -
hydrogen transport | Hydrogen [cytosol] ⇌ Hydrogen [extracellular space] | several | - | - | -
Fatty Acid Transport via Diffusion | Hexadecanoate (n-C16:0) [extracellular space] ⇌ Hexadecanoate (n-C16:0) [cytosol] | several | - | - | -
Heme transport via ABC system | ATP [cytosol] + Water [cytosol] + Protoheme [extracellular space] → ADP [cytosol] + proton [cytosol] + Protoheme [cytosol] + hydrogenphosphate [cytosol] | several | 3.6.3.41 | - | -
Mercury (Hg+2) ABC transporter | ATP [cytosol] + Water [cytosol] + Hg2+ [cytosol] → ADP [cytosol] + proton [cytosol] + Hg2+ [extracellular space] + hydrogenphosphate [cytosol] | several | - | 657309.4.peg.3088 or 657309.4.peg.4276 or 657309.4.peg.493 | -
Indole transport via proton symport, reversible | proton [extracellular space] + Indole [extracellular space] ⇌ proton [cytosol] + Indole [cytosol] | several | - | - | -
Inosine Transport in via Proton Symport, Reversible | proton [extracellular space] + Inosine [extracellular space] ⇌ proton [cytosol] + Inosine [cytosol] | several | - | 657309.4.peg.2289 | -
Isobutyrate transport via proton symport | proton [extracellular space] + Isobutyrate, 2-Methylpropanoate [extracellular space] ⇌ proton [cytosol] + Isobutyrate, 2-Methylpropanoate [cytosol] | several | - | - | -
Isocaproate transport via proton symport | proton [extracellular space] + Isocaproate [extracellular space] ⇌ proton [cytosol] + Isocaproate [cytosol] | several | - | - | -
Isovalerate transport via proton symport | proton [extracellular space] + Isovalerate, 3-Methylbutanoate [extracellular space] ⇌ proton [cytosol] + Isovalerate, 3-Methylbutanoate [cytosol] | several | - | - | -
lactose transport via ABC system (import) | ATP [cytosol] + Water [cytosol] + Lactose [extracellular space] → ADP [cytosol] + proton [cytosol] + Lactose [cytosol] + hydrogenphosphate [cytosol] | several | - | - | -
L-leucine reversible transport via proton symport | proton [extracellular space] + L-leucine [extracellular space] ⇌ proton [cytosol] + L-leucine [cytosol] | several | - | - | -
L-lysine transport out via proton antiport reversible | proton [extracellular space] + L-lysinium(1+) [cytosol] ⇌ proton [cytosol] + L-lysinium(1+) [extracellular space] | several | - | 657309.4.peg.3696 | -
L-Lactate Reversible Transport via Proton Symport | proton [extracellular space] + (S)-lactate [extracellular space] ⇌ proton [cytosol] + (S)-lactate [cytosol] | several | - | 657309.4.peg.3443 | -
maltose transport via ABC system | ATP [cytosol] + Water [cytosol] + Maltose [extracellular space] → ADP [cytosol] + proton [cytosol] + Maltose [cytosol] + hydrogenphosphate [cytosol] | several | 3.6.3.19 | - | -
mannotriose transport via ABC transporter | ATP [cytosol] + Water [cytosol] + mannotriose (beta-1,4) [extracellular space] → ADP [cytosol] + proton [cytosol] + mannotriose (beta-1,4) [cytosol] + hydrogenphosphate [cytosol] | several | - | - | -
mannose transport via ABC transporter | ATP [cytosol] + Water [cytosol] + D-Mannose [extracellular space] → ADP [cytosol] + proton [cytosol] + D-Mannose [cytosol] + hydrogenphosphate [cytosol] | several | - | - | -
L-methionine-S-oxide reductase, reversible | L-Methionine Sulfoxide + Reduced thioredoxin ⇌ Water + L-methionine + Oxidized thioredoxin | cytosol | - | 657309.4.peg.509 | -
L-methionine transport via ABC system | ATP [cytosol] + Water [cytosol] + L-methionine [extracellular space] → ADP [cytosol] + proton [cytosol] + L-methionine [cytosol] + hydrogenphosphate [cytosol] | several | - | - | -
mannitol transport in via proton symport | proton [extracellular space] + D-Mannitol [extracellular space] ⇌ proton [cytosol] + D-Mannitol [cytosol] | several | - | - | -
manganese transport in via proton symport | proton [extracellular space] + Mn2+ [extracellular space] → proton [cytosol] + Mn2+ [cytosol] | several | - | 657309.4.peg.1843 | -
Nicotinic acid transport by proton symport reversible | proton [cytosol] + Nicotinate [cytosol] ⇌ proton [extracellular space] + Nicotinate [extracellular space] | several | - | - | -
Sodium Proton Antiporter (H:Na Is 1:1) | proton [extracellular space] + Sodium [cytosol] ⇌ proton [cytosol] + Sodium [extracellular space] | several | - | 657309.4.peg.1756 or 657309.4.peg.1756 or 657309.4.peg.2175 or 657309.4.peg.4594 or 657309.4.peg.4594 | -
Transport of Ammonium ion | Ammonium [extracellular space] ⇌ Ammonium [cytosol] | several | - | - | -
O2 Transport (Diffusion) | O2 [extracellular space] ⇌ O2 [cytosol] | several | - | - | -
Fatty Acid Transport via Diffusion | octadecanoate (n-C18:0) [extracellular space] ⇌ octadecanoate (n-C18:0) [cytosol] | several | - | - | -
Lead (Pb+2) ABC transporter | ATP [cytosol] + Water [cytosol] + Lead [cytosol] → ADP [cytosol] + proton [cytosol] + Lead [extracellular space] + hydrogenphosphate [cytosol] | several | - | 657309.4.peg.3088 or 657309.4.peg.4276 or 657309.4.peg.493 | -
Phenol reversible transport via proton symport | proton [extracellular space] + Phenol [extracellular space] ⇌ proton [cytosol] + Phenol [cytosol] | several | - | - | -
phosphate transport via ABC system | ATP [cytosol] + Water [cytosol] + hydrogenphosphate [extracellular space] → ADP [cytosol] + proton [cytosol] + 2 hydrogenphosphate [cytosol] | several | 3.6.3.27 | 657309.4.peg.2864 and 657309.4.peg.3279 and 657309.4.peg.3280 and 657309.4.peg.3281 and 657309.4.peg.3282 | -
Transport of Orthophosphate | proton [extracellular space] + hydrogenphosphate [extracellular space] ⇌ proton [cytosol] + hydrogenphosphate [cytosol] | several | - | 657309.4.peg.132 or 657309.4.peg.2676 | -
PIt7ir | 3 Sodium [extracellular space] + hydrogenphosphate [extracellular space] → 3 Sodium [cytosol] + hydrogenphosphate [cytosol] | several | - | 657309.4.peg.479 | -
Propionate transport via proton symport reversible | proton [cytosol] + propionate [cytosol] ⇌ proton [extracellular space] + propionate [extracellular space] | several | - | - | -
Diphosphate export via proton symport | proton [cytosol] + Diphosphate [cytosol] → proton [extracellular space] + Diphosphate [extracellular space] | several | - | 657309.4.peg.132 or 657309.4.peg.2676 | -
proline transporter | Sodium [extracellular space] + L-proline [extracellular space] ⇌ Sodium [cytosol] + L-proline [cytosol] | several | - | 657309.4.peg.3179 | -
Transport of Pyridoxamine via Diffusion | Pyridoxamine [extracellular space] ⇌ Pyridoxamine [cytosol] | several | - | 657309.4.peg.2414 | -
Transport of Pyridoxine via Diffusion | Pyridoxine [extracellular space] ⇌ Pyridoxine [cytosol] | several | - | 657309.4.peg.2414 | -
Transport of Pyridoxal | Pyridoxal [extracellular space] ⇌ Pyridoxal [cytosol] | several | - | 657309.4.peg.2414 | -
raffinose transport via ABC system (import) | ATP [cytosol] + Water [cytosol] + Raffinose [extracellular space] → ADP [cytosol] + proton [cytosol] + hydrogenphosphate [cytosol] + Raffinose [cytosol] | several | - | - | -
L-rhamnose transport via proton symport | proton [extracellular space] + L-Rhamnose [extracellular space] ⇌ proton [cytosol] + L-Rhamnose [cytosol] | several | - | 657309.4.peg.3805 | -
salicin transport via PEP:Pyr PTS | Phosphoenolpyruvate [cytosol] + Salicin [extracellular space] → pyruvate [cytosol] + Salicin 6-phosphate [cytosol] | several | - | - | -
L-serine reversible transport via proton symport | proton [extracellular space] + L-serine [extracellular space] ⇌ proton [cytosol] + L-serine [cytosol] | several | - | - | -
sulfate transport in via proton symport | proton [extracellular space] + sulfate [extracellular space] ⇌ proton [cytosol] + sulfate [cytosol] | several | - | 657309.4.peg.1114 or 657309.4.peg.413 | -
spermidine transport via ABC system | ATP [cytosol] + Water [cytosol] + Spermidine [extracellular space] → ADP [cytosol] + proton [cytosol] + hydrogenphosphate [cytosol] + Spermidine [cytosol] | several | 3.6.3.31 | 657309.4.peg.12 and 657309.4.peg.13 and 657309.4.peg.14 and 657309.4.peg.15 | -
stachyose transport via ABC system (import) | ATP [cytosol] + Water [cytosol] + Stachyose [extracellular space] → ADP [cytosol] + proton [cytosol] + hydrogenphosphate [cytosol] + Stachyose [cytosol] | several | - | - | -
succinate transport via proton symport | proton [extracellular space] + Succinate [extracellular space] ⇌ proton [cytosol] + Succinate [cytosol] | several | - | - | -
sucrose transport in via proton symport | proton [extracellular space] + Sucrose [extracellular space] → proton [cytosol] + Sucrose [cytosol] | several | - | - | -
Thymidine Transport in via Proton Symport Reversible | proton [extracellular space] + Thymidine [extracellular space] ⇌ proton [cytosol] + Thymidine [cytosol] | several | - | 657309.4.peg.2289 | -
L-threonine reversible transport via proton symport | proton [extracellular space] + L-threonine [extracellular space] ⇌ proton [cytosol] + L-threonine [cytosol] | several | - | - | -
trehalose  transport via ABC system | ATP [cytosol] + Water [cytosol] + Trehalose [extracellular space] → ADP [cytosol] + proton [cytosol] + hydrogenphosphate [cytosol] + Trehalose [cytosol] | several | - | - | -
Tetradecanoate (Transport) | tetradecanoate (n-C14:0) [extracellular space] ⇌ tetradecanoate (n-C14:0) [cytosol] | several | - | - | -
uracil transport in via proton symport | proton [extracellular space] + uracil [extracellular space] → proton [cytosol] + uracil [cytosol] | several | - | 657309.4.peg.2459 | -
Urea Transport via Facilitate Diffusion | Urea [extracellular space] ⇌ Urea [cytosol] | several | - | 657309.4.peg.4616 | -
Uridine Transport in via Proton Symport Reversible | proton [extracellular space] + Uridine [extracellular space] ⇌ proton [cytosol] + Uridine [cytosol] | several | - | 657309.4.peg.2289 | -
L-valine reversible transport via proton symport | proton [extracellular space] + L-valine [extracellular space] ⇌ proton [cytosol] + L-valine [cytosol] | several | - | - | -
xanthine transport in via proton symport | proton [extracellular space] + Xanthine [extracellular space] → proton [cytosol] + Xanthine [cytosol] | several | - | 657309.4.peg.2427 | -
D-xylose transport via ABC system | ATP [cytosol] + Water [cytosol] + aldehydo-D-xylose [extracellular space] → ADP [cytosol] + proton [cytosol] + hydrogenphosphate [cytosol] + aldehydo-D-xylose [cytosol] | several | - | - | -
D-Xylose Reversible Transport | aldehydo-D-xylose [extracellular space] ⇌ aldehydo-D-xylose [cytosol] | several | - | 657309.4.peg.4167 or 657309.4.peg.441 | -
Major Facilitator(MFS) TCDB:2.A.1.14.6 | Chloride [extracellular space] ⇌ Chloride [cytosol] | several | - | 657309.4.peg.1889 | -
Copper transport via ABC system | ATP [cytosol] + Cu2+ [extracellular space] + Water [cytosol] → ADP [cytosol] + Cu2+ [cytosol] + proton [cytosol] + hydrogenphosphate [cytosol] | several | 3.6.3.4 | 657309.4.peg.3088 or 657309.4.peg.4276 or 657309.4.peg.493 | -
Copper export via ATPase | ATP [cytosol] + Cu2+ [cytosol] + Water [cytosol] → ADP [cytosol] + Cu2+ [extracellular space] + proton [cytosol] + hydrogenphosphate [cytosol] | several | 3.6.3, 3.6.3.4 | 657309.4.peg.3088 or 657309.4.peg.4276 or 657309.4.peg.493 | -
magnesium transport via ABC system | ATP [cytosol] + Water [cytosol] + magnesium [extracellular space] → ADP [cytosol] + proton [cytosol] + magnesium [cytosol] + hydrogenphosphate [cytosol] | several | 3.6.3.2 | - | -
magnesium transport in/out via permease (no H+) | magnesium [cytosol] ⇌ magnesium [extracellular space] | several | - | 657309.4.peg.1957 or 657309.4.peg.2762 | -
Putrescine-ABC transport | ATP [cytosol] + Water [cytosol] + Putrescine [extracellular space] → ADP [cytosol] + proton [cytosol] + hydrogenphosphate [cytosol] + Putrescine [cytosol] | several | 3.6.3.31 | 657309.4.peg.12 and 657309.4.peg.13 and 657309.4.peg.14 and 657309.4.peg.15 | -
putrescine excretion (cytosol to extracellular) | Putrescine [cytosol] → Putrescine [extracellular space] | several | - | - | -